biotin biosynthesis I in an organism or community that the file does not name
Subsystem of Sphingomonas_sp_MAG_02_testmultiplegenomes (TheMEMOLab/SalmonMicrobialGenomeAtlas_SMGA), a genome-scale metabolic model of an organism or community that the file does not name. It holds 5 reactions and 5 genes.
The model file names no subsystems; reactions are grouped by the subsystem or pathway that their identifiers have in BiGG, VMH, KEGG or MetaCyc, so a group may be only a fragment of its pathway.

1. biotin synthase (R_rxn17731), EC 2.8.1.6
   2 S-Adenosyl-L-methionine + L-Cysteine + Dethiobiotin → 2 L-Methionine + L-Alanine + Biotin + 2 5'-Deoxyadenosine  (cytosol)
   Genes: Sphingomonas_sp._MAG_02__testmultiplegenomes.RAST.CDS.531 or Sphingomonas_sp._MAG_02__testmultiplegenomes.RAST.CDS.3646

2. RXN 11478c (R_rxn21859), EC 1.3.1.10
   H+ + Nicotinamide adenine dinucleotide phosphate - reduced + Enoylglutaryl-ACP-methyl-esters ⇌ Nicotinamide adenine dinucleotide phosphate + Glutaryl-ACP-methyl-esters  (cytosol)
   Genes: Sphingomonas_sp._MAG_02__testmultiplegenomes.RAST.CDS.1035

3. 3 oxo pimeloyl acp methyl ester reductase (R_rxn21861), EC 1.1.1.100
   H+ + Nicotinamide adenine dinucleotide phosphate - reduced + 3-Ketopimeloyl-ACP-methyl-esters ⇌ Nicotinamide adenine dinucleotide phosphate + 3-hydroxypimeloyl-ACP-methyl-esters  (cytosol)
   Genes: Sphingomonas_sp._MAG_02__testmultiplegenomes.RAST.CDS.2644

4. 3 oxo glutaryl acp methyl ester synthase (R_rxn47768)
   Malonyl-[acyl-carrier protein] + Malonyl-acp-methyl-ester ⇌ CO2 + ACP + 3-Ketoglutaryl-ACP-methyl-ester  (cytosol)
   Genes: Sphingomonas_sp._MAG_02__testmultiplegenomes.RAST.CDS.2646

5. 3 oxo glutaryl acp methyl ester reductase (R_rxn21857), EC 1.1.1.100
   H+ + Nicotinamide adenine dinucleotide phosphate - reduced + 3-Ketoglutaryl-ACP-methyl-ester ⇌ Nicotinamide adenine dinucleotide phosphate + 3-Hydroxyglutaryl-ACP-methyl-ester  (cytosol)
   Genes: Sphingomonas_sp._MAG_02__testmultiplegenomes.RAST.CDS.2644